TCA cycle IV (2-oxoglutarate decarboxylase) in an organism or community that the file does not name
Subsystem of filtered-Reactions.tbl (DriesClose/Validation-PaRMMoSaHN), a genome-scale metabolic model of an organism or community that the file does not name. It holds 8 reactions and 2 genes.

1. acetyl-CoA:oxaloacetate C-acetyltransferase (thioester-hydrolysing), EC 2.3.3.3, 2.3.3.16, 2.3.3.1, 4.1.3.7
   H2O + Acetyl-CoA + Oxaloacetate -> H+ + CoA + Citrate  (cytosol)
   Genes: BPNJPA_09110
   KEGG R00351; MetaNetX MNXR96920

2. citrate hydroxymutase, EC 4.2.1.3, 4.2.1.4
   Citrate <-> Isocitrate  (cytosol)
   Genes: BPNJPA_03405
   KEGG R01324; MetaNetX MNXR95384

3. isocitrate hydro-lyase (cis-aconitate-forming), EC 4.2.1.3, 4.2.1.4
   Isocitrate <-> H2O + cis-Aconitate  (cytosol)
   Genes: BPNJPA_03405
   KEGG R01900; MetaNetX MNXR95387

4. citrate hydro-lyase (cis-aconitate-forming), EC 4.2.1.3, 4.2.1.4
   Citrate <-> H2O + cis-Aconitate  (cytosol)
   Genes: BPNJPA_03405
   KEGG R01325; MetaNetX MNXR95386

5. isocitrate hydro-lyase (cis-aconitate-forming), EC 4.2.1.3, 4.2.1.4
   D-threo-Isocitric acid <-> H2O + cis-Aconitate  (cytosol)
   Genes: BPNJPA_03405

6. isocitrate hydro-lyase (cis-aconitate-forming), EC 4.2.1.3, 4.2.1.4
   D-erythro-Isocitric acid <-> H2O + cis-Aconitate  (cytosol)
   Genes: BPNJPA_03405

7. citrate hydroxymutase, EC 4.2.1.3, 4.2.1.4
   Citrate <-> D-threo-Isocitric acid  (cytosol)
   Genes: BPNJPA_03405

8. citrate hydroxymutase, EC 4.2.1.3, 4.2.1.4
   Citrate <-> D-erythro-Isocitric acid  (cytosol)
   Genes: BPNJPA_03405

Genes: BPNJPA_09110, BPNJPA_03405